One subsystem of blankName (saracardoso/Metabolic_Models), a genome-scale metabolic model of Homo sapiens: 10 reactions and 3 genes.

- 4-hydroxyphenylpyruvate + H+ + NADH -> NAD+ + 4-hydroxyphenyllactate in the mitochondria. 3- (4-Hydroxyphenyl-)Lactate Formation, no gene assigned. PMID 11583838, 12232327. MetaNetX MNXR94842. Closed in the default model.
- 4-hydroxyphenyllactate -> H2O + 4-coumarate in the mitochondria. 4-Hydroxycinnamate Formation, no gene assigned. PMID 11583838, 12232327. MetaNetX MNXR104661. Closed in the default model.
- ATP + CoA + 4-coumarate -> AMP + PPi + 4-coumaroyl-CoA in the mitochondria. P-Coumaroyl Coenzyme A Formation (EC 6.2.1.12), no gene assigned. PMID 11583838, 12232327. MetaNetX MNXR94998. Closed in the default model.
- CoA + H2O + NAD+ + 4-coumaroyl-CoA -> acetyl-CoA + H+ + NADH + 4-hydroxybenzoyl-CoA in the mitochondria. 4-Hydroxybenzoyl Coenzyme A Formation, no gene assigned. PMID 11583838, 12232327. MetaNetX MNXR95010. Closed in the default model.
- H2O + 4-hydroxybenzoyl-CoA -> 4-hydroxybenzoate + CoA + H+ in the mitochondria. 4-Hydroxybenzoate Formation, no gene assigned. PMID 11583838, 12232327. Rhea 11949, 11948; MetaNetX MNXR95011. Closed in the default model.
- 3-decaprenyl-4-hydroxybenzoate + H+ + NADH + O2 -> 3,4-dihydroxy-5-all-trans-decaprenylbenzoate + H2O + NAD+ in the mitochondria. Hydroxylation of 3-Decaprenyl-4-Hydroxybenzoate (NADH), no gene assigned. PMID 11051212. MetaNetX MNXR94864. Closed in the default model.
- 2-methoxy-6-(all-trans-decaprenyl)phenol + O2 -> H2O + 2-Decaprenyl-6-Methoxy-1,4-Benzoquinone in the mitochondria. Ubiquinone Biosynthesis Monooxgenase Coq6, encoded by COQ6. PMID 11051212, 1965190, 7380842. MetaNetX MNXR96852.
- SAM + 2-Decaprenyl-6-Methoxy-1,4-Benzoquinone -> H+ + SAH + 2-Decaprenyl-6-Methoxy-3-Methyl-1,4-Benzoquinone in the mitochondria. Ubiquinone Biosynthesis Methyltransferase Coq5, no gene assigned. PMID 10777520, 1965190, 7380842. MetaNetX MNXR96851.
- H+ + NADPH + O2 + 2-Decaprenyl-6-Methoxy-3-Methyl-1,4-Benzoquinone -> H2O + NADP+ + 2-Decaprenyl-5-Hydroxy-6-Methoxy-3-Methyl-1,4-Benzoquinone in the mitochondria. Ubiquinone Biosynthesis Coq7 (EC 3.1.1.1), encoded by COQ7. PMID 11051212, 1965190, 7380842. MetaNetX MNXR96853.
- SAM + 2-Decaprenyl-5-Hydroxy-6-Methoxy-3-Methyl-1,4-Benzoquinone -> H+ + SAH + ubiquinone in the mitochondria. Methyltransferase Coq3, encoded by COQ3. PMID 10777520, 11051212, 1965190, 7380842. MetaNetX MNXR96850.

Subsystem: Ubiquinone synthesis